agita_genomic (mishakula-group/Dechloromonas_agitata_GSM): Citrate cycle (TCA cycle)
Organism: an organism or community that the file does not name
12 reactions and 10 genes.
The model file names no subsystems; reactions are grouped by the subsystem or pathway that their identifiers have in BiGG, VMH, KEGG or MetaCyc, so a group may be only a fragment of its pathway.

reaction | equation | compartment | EC | gene rule | PMID
agitata_ICDHx_agitata_c: Isocitrate:NAD+ oxidoreductase (decarboxylating) | Isocitrate0 + NAD0 -> 2-Oxoglutarate0 + CO20 + NADH0 | agitata_c | 1.1.1.87, 1.1.1.286 | agitata_NZ_KI912532_1_104823_103774 or agitata_NZ_KI912532_1_2012452_2011376 | - Closed in the default model.
agitata_r0163_agitata_c: R00621 | 2-Oxoglutarate0 [agitata_c] + H+0 [agitata_c] + TPP0 [agitata_c] + 0.01 agitata_r0163_agitata_c upper bound [fraction_reaction] -> 3-Carboxy-1-hydroxypropyl-ThPP0 [agitata_c] + CO20 [agitata_c] | several | 1.2.4.2 | agitata_NZ_KI912532_1_2240874_2243702 | -
agitata_rxn02376_agitata_c0_agitata_c: R03316 | 3-Carboxy-1-hydroxypropyl-ThPP0 [agitata_c] + Lipoamide0 [agitata_c] + 0.01 agitata_rxn02376_agitata_c0_agitata_c upper bound [fraction_reaction] <-> S-Succinyldihydrolipoamide0 [agitata_c] + TPP0 [agitata_c] + 0.01 agitata_rxn02376_agitata_c0_agitata_c lower bound [fraction_reaction] | several | 1.2.4.2 | agitata_NZ_KI912532_1_2240874_2243702 | -
agitata_rxn01872_agitata_c0_agitata_c: succinyl-CoA:enzyme N6-(dihydrolipoyl)lysine S-succinyltransferase | Dihydrolipoamide0 [agitata_c] + Succinyl-CoA0 [agitata_c] + 0.01 agitata_rxn01872_agitata_c0_agitata_c upper bound [fraction_reaction] <-> S-Succinyldihydrolipoamide0 [agitata_c] + CoA0 [agitata_c] + 0.01 agitata_rxn01872_agitata_c0_agitata_c lower bound [fraction_reaction] | several | 2.3.1.61 | agitata_NZ_KI912532_1_2243754_2244965 | -
agitata_rxn00520_agitata_c0_agitata_c: Succinate:CoA ligase (IDP-forming) | CoA0 [agitata_c] + ITP0 [agitata_c] + Succinate0 [agitata_c] + 0.01 agitata_rxn00520_agitata_c0_agitata_c upper bound [fraction_reaction] -> IDP0 [agitata_c] + Phosphate0 [agitata_c] + Succinyl-CoA0 [agitata_c] | several | 6.2.1.4 | agitata_NZ_KI912532_1_1792599_1793756 and agitata_NZ_KI912532_1_1793771_1794661 | -
agitata_r0422_agitata_c: Isocitrate:NADP+ oxidoreductase | Isocitrate0 [agitata_c] + NADP0 [agitata_c] + 0.01 agitata_r0422_agitata_c upper bound [fraction_reaction] <-> Oxalosuccinate0 [agitata_c] + H+0 [agitata_c] + NADPH0 [agitata_c] + 0.01 agitata_r0422_agitata_c lower bound [fraction_reaction] | several | 1.1.1.42 | agitata_NZ_KI912532_1_3490346_3489117 or agitata_NZ_KI912532_1_3493968_3491752 | -
agitata_r0082_agitata_c: oxalosuccinate carboxy-lyase (2-oxoglutarate-forming) | Oxalosuccinate0 [agitata_c] + H+0 [agitata_c] + 0.01 agitata_r0082_agitata_c upper bound [fraction_reaction] -> 2-Oxoglutarate0 [agitata_c] + CO20 [agitata_c] | several | 1.1.1.42 | agitata_NZ_KI912532_1_3490346_3489117 or agitata_NZ_KI912532_1_3493968_3491752 | -
agitata_rxn15278_agitata_c0_agitata_c: Isocitrate:NADP+ oxidoreductase | D-threo-Isocitric acid0 [agitata_c] + NADP0 [agitata_c] + 0.01 agitata_rxn15278_agitata_c0_agitata_c upper bound [fraction_reaction] <-> Oxalosuccinate0 [agitata_c] + H+0 [agitata_c] + NADPH0 [agitata_c] + 0.01 agitata_rxn15278_agitata_c0_agitata_c lower bound [fraction_reaction] | several | 1.1.1.42 | agitata_NZ_KI912532_1_3490346_3489117 or agitata_NZ_KI912532_1_3493968_3491752 | -
agitata_rxn15279_agitata_c0_agitata_c: Isocitrate:NADP+ oxidoreductase | D-erythro-Isocitric acid0 [agitata_c] + NADP0 [agitata_c] + 0.01 agitata_rxn15279_agitata_c0_agitata_c upper bound [fraction_reaction] <-> Oxalosuccinate0 [agitata_c] + H+0 [agitata_c] + NADPH0 [agitata_c] + 0.01 agitata_rxn15279_agitata_c0_agitata_c lower bound [fraction_reaction] | several | 1.1.1.42 | agitata_NZ_KI912532_1_3490346_3489117 or agitata_NZ_KI912532_1_3493968_3491752 | -
agitata_rxn15280_agitata_c0_agitata_c: isocitrate hydro-lyase (cis-aconitate-forming) | D-threo-Isocitric acid0 [agitata_c] + 0.01 agitata_rxn15280_agitata_c0_agitata_c upper bound [fraction_reaction] <-> cis-Aconitate0 [agitata_c] + H2O0 [agitata_c] + 0.01 agitata_rxn15280_agitata_c0_agitata_c lower bound [fraction_reaction] | several | 4.2.1.3, 4.2.1.4 | agitata_NZ_KI912532_1_2220418_2223006 | -
agitata_rxn15281_agitata_c0_agitata_c: isocitrate hydro-lyase (cis-aconitate-forming) | D-erythro-Isocitric acid0 [agitata_c] + 0.01 agitata_rxn15281_agitata_c0_agitata_c upper bound [fraction_reaction] <-> cis-Aconitate0 [agitata_c] + H2O0 [agitata_c] + 0.01 agitata_rxn15281_agitata_c0_agitata_c lower bound [fraction_reaction] | several | 4.2.1.3, 4.2.1.4 | agitata_NZ_KI912532_1_2220418_2223006 | -
agitata_rxn25164_agitata_c0_agitata_c: RXN-8807.c | Acetyl-CoA0 + Succinate0 -> Acetate0 + Succinyl-CoA0 | agitata_c | 2.8.3.18 | agitata_NZ_KI912532_1_2319386_2317923 | - Closed in the default model.

Genes: agitata_NZ_KI912532_1_3490346_3489117, agitata_NZ_KI912532_1_3493968_3491752, agitata_NZ_KI912532_1_2240874_2243702, agitata_NZ_KI912532_1_104823_103774, agitata_NZ_KI912532_1_2012452_2011376, agitata_NZ_KI912532_1_1792599_1793756, agitata_NZ_KI912532_1_1793771_1794661, agitata_NZ_KI912532_1_2243754_2244965, agitata_NZ_KI912532_1_2220418_2223006, agitata_NZ_KI912532_1_2319386_2317923